Pathway: Metabolic pathways - Thermaerobacter marianensis (part 3 of 6)
KEGG pathway tmr01100
Organism: Thermaerobacter marianensis (Prokaryotes > Bacteria > Clostridia > Thermaerobacter)
Derived from the reference map by orthology, which does not show that the pathway is active here.

## Reductive citrate cycle (Arnon-Buchanan cycle) (module M00173, partly present)
13. (3S)-Citryl-CoA <=> Oxaloacetate + Acetyl-CoA. Reaction R00354. No gene is listed for this step.

## Lysine biosynthesis, succinyl-DAP pathway, aspartate => lysine (module M00016, partly present)
1. L-Aspartate <=> 4-Phospho-L-aspartate. Reaction R00480 (Tmar_0384, Tmar_1035), as in step 1 of module M00527.
2. 4-Phospho-L-aspartate <=> L-Aspartate 4-semialdehyde. Reaction R02291 (Tmar_1034), as in step 2 of module M00527.
3. L-Aspartate 4-semialdehyde <=> (2S,4S)-4-Hydroxy-2,3,4,5-tetrahydrodipicolinate. Reaction R10147 (Tmar_1036, Tmar_1821), as in step 3 of module M00527.
4. (2S,4S)-4-Hydroxy-2,3,4,5-tetrahydrodipicolinate <=> 2,3,4,5-Tetrahydrodipicolinate. Reaction R04198 (Tmar_1031), as in step 4 of module M00527. Alternatively: Reaction R04199 (Tmar_1031), as in step 4 of module M00527.
5. 2,3,4,5-Tetrahydrodipicolinate <=> N-Succinyl-2-L-amino-6-oxoheptanedioate. Reaction R04365. No gene is listed for this step.
6. N-Succinyl-2-L-amino-6-oxoheptanedioate <=> N-Succinyl-LL-2,6-diaminoheptanedioate. N-Succinyl-LL-2,6-diaminoheptanedioate + 2-Oxoglutarate <=> N-Succinyl-2-L-amino-6-oxoheptanedioate + L-Glutamate (R04475, EC 2.6.1.17). Catalysed by acetylornithine/N-succinyldiaminopimelate aminotransferase: Tmar_0537.
7. N-Succinyl-LL-2,6-diaminoheptanedioate <=> LL-2,6-Diaminoheptanedioate. N-Succinyl-LL-2,6-diaminoheptanedioate + H2O <=> Succinate + LL-2,6-Diaminoheptanedioate (R02734, EC 3.5.1.18). Catalysed by succinyl-diaminopimelate desuccinylase: Tmar_1361, Tmar_1568.
8. LL-2,6-Diaminoheptanedioate <=> meso-2,6-Diaminoheptanedioate. Reaction R02735 (Tmar_0909), as in step 6 of module M00527.
9. meso-2,6-Diaminoheptanedioate <=> L-Lysine. Reaction R00451 (Tmar_1709), as in step 7 of module M00527.

## Methionine biosynthesis, aspartate => homoserine => methionine (module M00017, partly present)
1. L-Aspartate <=> 4-Phospho-L-aspartate. Reaction R00480 (Tmar_0384, Tmar_1035), as in step 1 of module M00527.
2. 4-Phospho-L-aspartate <=> L-Aspartate 4-semialdehyde. Reaction R02291 (Tmar_1034), as in step 2 of module M00527.
3. L-Aspartate 4-semialdehyde <=> L-Homoserine. Reaction R01773 (Tmar_1285), as in step 3 of module M00018. Alternatively: Reaction R01775 (Tmar_1285), as in step 3 of module M00018.
4. L-Homoserine <=> O-Succinyl-L-homoserine. Succinyl-CoA + L-Homoserine <=> CoA + O-Succinyl-L-homoserine (R01777, EC 2.3.1.46). Catalysed by homoserine O-acetyltransferase/O-succinyltransferase: Tmar_1286.
5. O-Succinyl-L-homoserine <=> L-Cystathionine. O-Succinyl-L-homoserine + L-Cysteine <=> L-Cystathionine + Succinate (R03260, EC 2.5.1.48). Catalysed by cystathionine gamma-synthase: Tmar_1627.
6. From the product of step 3: L-Homoserine <=> O-Phospho-L-homoserine. Reaction R01771 (Tmar_1739), as in step 4 of module M00018.
7. O-Phospho-L-homoserine <=> L-Cystathionine. Reaction R13363. No gene is listed for this step.
8. L-Cystathionine <=> L-Homocysteine. Reaction R01286. No gene is listed for this step.
9. L-Homocysteine <=> L-Methionine. 5-Methyltetrahydrofolate + L-Homocysteine <=> Tetrahydrofolate + L-Methionine (R00946, EC 2.1.1.13). Catalysed by methionine synthase / methylenetetrahydrofolate reductase (NADH): Tmar_1626. Alternatively: 5-Methyltetrahydropteroyltri-L-glutamate + L-Homocysteine <=> Tetrahydropteroyltri-L-glutamate + L-Methionine (R04405, EC 2.1.1.14). Catalysed by 5-methyltetrahydropteroyltriglutamate--homocysteine methyltransferase: Tmar_1628.

## Heme biosynthesis, plants and bacteria, glutamate => heme (module M00121, partly present)
1. L-Glutamate <=> L-Glutamyl-tRNA(Glu). tRNA(Glu) + L-Glutamate + ATP <=> L-Glutamyl-tRNA(Glu) + Diphosphate + AMP (R05578, EC 6.1.1.24). Catalysed by nondiscriminating glutamyl-tRNA synthetase: Tmar_0077.
2. L-Glutamyl-tRNA(Glu) <=> (S)-4-Amino-5-oxopentanoate. Reaction R04109 (Tmar_1263), as in step 1 of module M00926.
3. (S)-4-Amino-5-oxopentanoate <=> 5-Aminolevulinate. Reaction R02272 (Tmar_2245), as in step 2 of module M00926.
4. 5-Aminolevulinate <=> Porphobilinogen. Reaction R00036 (Tmar_1259), as in step 3 of module M00926.
5. Porphobilinogen <=> Hydroxymethylbilane. Reaction R00084 (Tmar_1261), as in step 4 of module M00926.
6. Hydroxymethylbilane <=> Uroporphyrinogen III. Reaction R03165 (Tmar_1260), as in step 5 of module M00926.
7. Uroporphyrinogen III <=> Coproporphyrinogen III. Reaction R03197 (Tmar_0366), as in step 6 of module M00926.
8. Coproporphyrinogen III <=> Protoporphyrinogen IX. Reaction R03220 or R06895. No gene is listed for this step.
9. Protoporphyrinogen IX <=> Protoporphyrin. Protoporphyrinogen IX + 3 Oxygen <=> Protoporphyrin + 3 Hydrogen peroxide (R03222, EC 1.3.3.4). Catalysed by protoporphyrinogen/coproporphyrinogen III oxidase: Tmar_0766.
10. Protoporphyrin <=> Heme. Protoporphyrin + Fe2+ <=> Heme + 2 H+ (R00310, EC 4.98.1.1). Catalysed by protoporphyrin/coproporphyrin ferrochelatase: Tmar_0765.

## Catechol meta-cleavage, catechol => acetyl-CoA / 4-methylcatechol => propanoyl-CoA (module M00569, partly present)
1. Catechol <=> 2-Hydroxymuconate semialdehyde. Catechol + Oxygen <=> 2-Hydroxymuconate semialdehyde (R00816, EC 1.13.11.2). Catalysed by catechol 2,3-dioxygenase: Tmar_0386.
2. 2-Hydroxymuconate semialdehyde <=> 2-Hydroxymuconate. 2-Hydroxymuconate semialdehyde + NAD+ + H2O <=> 2-Hydroxymuconate + NADH + H+ (R02762, EC 1.2.1.85). Catalysed by aminomuconate-semialdehyde/2-hydroxymuconate-6-semialdehyde dehydrogenase: Tmar_1783.
3. 2-Hydroxymuconate <=> gamma-Oxalocrotonate (R03966, EC 5.3.2.6). Catalysed by 4-oxalocrotonate tautomerase: Tmar_1785.
4. gamma-Oxalocrotonate <=> 2-Hydroxy-2,4-pentadienoate. Reaction R02602. No gene is listed for this step.
5. 2-Hydroxy-2,4-pentadienoate <=> 4-Hydroxy-2-oxopentanoate. 2-Hydroxy-2,4-pentadienoate + H2O <=> 4-Hydroxy-2-oxopentanoate (R02601, EC 4.2.1.80). Catalysed by 2-keto-4-pentenoate hydratase: Tmar_1784.
6. 4-Hydroxy-2-oxopentanoate <=> Pyruvate + Acetaldehyde. Acetaldehyde + Pyruvate <=> 4-Hydroxy-2-oxopentanoate (R00750, EC 4.1.3.39). Catalysed by 4-hydroxy 2-oxovalerate aldolase: Tmar_1781.
7. Acetaldehyde <=> Acetyl-CoA. Acetaldehyde + CoA + NAD+ <=> Acetyl-CoA + NADH + H+ (R00228, EC 1.2.1.10). Catalysed by acetaldehyde dehydrogenase: Tmar_1780.
8. New starting compound: 4-Methylcatechol <=> 2-Hydroxy-5-methyl-cis,cis-muconic semialdehyde. 4-Methylcatechol + Oxygen <=> 2-Hydroxy-5-methyl-cis,cis-muconic semialdehyde (R05295, EC 1.13.11.2). Catalysed by catechol 2,3-dioxygenase: Tmar_0386.
9. 2-Hydroxy-5-methyl-cis,cis-muconic semialdehyde <=> 2-Hydroxy-5-methyl-cis,cis-muconate. 2-Hydroxy-5-methyl-cis,cis-muconic semialdehyde + NAD+ + H2O <=> 2-Hydroxy-5-methyl-cis,cis-muconate + NADH + H+ (R05353, EC 1.2.1.85). Catalysed by aminomuconate-semialdehyde/2-hydroxymuconate-6-semialdehyde dehydrogenase: Tmar_1783.
10. 2-Hydroxy-5-methyl-cis,cis-muconate <=> 2-Oxo-5-methyl-cis-muconate (R05389, EC 5.3.2.6). Catalysed by 4-oxalocrotonate tautomerase: Tmar_1785.
11. 2-Oxo-5-methyl-cis-muconate <=> 2-Hydroxy-cis-hex-2,4-dienoate. Reaction R05374. No gene is listed for this step.
12. 2-Hydroxy-cis-hex-2,4-dienoate <=> 4-Hydroxy-2-oxohexanoic acid. Reaction R05864. No gene is listed for this step.
13. 4-Hydroxy-2-oxohexanoic acid <=> Pyruvate + Propanal. Reaction R05298. No gene is listed for this step.
14. Propanal <=> Propanoyl-CoA. Reaction R09097. No gene is listed for this step.

## C5 isoprenoid biosynthesis, non-mevalonate pathway (module M00096, partly present)
1. D-Glyceraldehyde 3-phosphate + Pyruvate <=> 1-Deoxy-D-xylulose 5-phosphate. Pyruvate + D-Glyceraldehyde 3-phosphate <=> 1-Deoxy-D-xylulose 5-phosphate + CO2 (R05636, EC 2.2.1.7). Catalysed by 1-deoxy-D-xylulose-5-phosphate synthase: Tmar_1167.
2. 1-Deoxy-D-xylulose 5-phosphate <=> 2-C-Methyl-D-erythritol 4-phosphate. 2-C-Methyl-D-erythritol 4-phosphate + NADP+ <=> 1-Deoxy-D-xylulose 5-phosphate + NADPH + H+ (R05688, EC 1.1.1.267). Catalysed by 1-deoxy-D-xylulose-5-phosphate reductoisomerase: Tmar_1010.
3. 2-C-Methyl-D-erythritol 4-phosphate <=> 4-(Cytidine 5'-diphospho)-2-C-methyl-D-erythritol. 2-C-Methyl-D-erythritol 4-phosphate + CTP <=> 4-(Cytidine 5'-diphospho)-2-C-methyl-D-erythritol + Diphosphate (R05633, EC 2.7.7.60). Catalysed by 2-C-methyl-D-erythritol 4-phosphate cytidylyltransferase / 2-C-methyl-D-erythritol 2,4-cyclodiphosphate synthase: Tmar_2317.
4. 4-(Cytidine 5'-diphospho)-2-C-methyl-D-erythritol <=> 2-Phospho-4-(cytidine 5'-diphospho)-2-C-methyl-D-erythritol. 4-(Cytidine 5'-diphospho)-2-C-methyl-D-erythritol + ATP <=> 2-Phospho-4-(cytidine 5'-diphospho)-2-C-methyl-D-erythritol + ADP (R05634, EC 2.7.1.148). Catalysed by 4-diphosphocytidyl-2-C-methyl-D-erythritol kinase: Tmar_0089.
5. 2-Phospho-4-(cytidine 5'-diphospho)-2-C-methyl-D-erythritol <=> 2-C-Methyl-D-erythritol 2,4-cyclodiphosphate. 2-Phospho-4-(cytidine 5'-diphospho)-2-C-methyl-D-erythritol <=> 2-C-Methyl-D-erythritol 2,4-cyclodiphosphate + CMP (R05637, EC 4.6.1.12). Catalysed by 2-C-methyl-D-erythritol 4-phosphate cytidylyltransferase / 2-C-methyl-D-erythritol 2,4-cyclodiphosphate synthase: Tmar_2317.
6. 2-C-Methyl-D-erythritol 2,4-cyclodiphosphate <=> 1-Hydroxy-2-methyl-2-butenyl 4-diphosphate. 2-C-Methyl-D-erythritol 2,4-cyclodiphosphate + 2 Reduced ferredoxin <=> 1-Hydroxy-2-methyl-2-butenyl 4-diphosphate + H2O + 2 Oxidized ferredoxin (R08689, EC 1.17.7.1). Catalysed by (E)-4-hydroxy-3-methylbut-2-enyl-diphosphate synthase: Tmar_1012. Alternatively: 1-Hydroxy-2-methyl-2-butenyl 4-diphosphate + H2O + Oxidized flavodoxin <=> 2-C-Methyl-D-erythritol 2,4-cyclodiphosphate + Reduced flavodoxin (R10859, EC 1.17.7.3). Catalysed by (E)-4-hydroxy-3-methylbut-2-enyl-diphosphate synthase: Tmar_1012.
7. 1-Hydroxy-2-methyl-2-butenyl 4-diphosphate <=> Isopentenyl diphosphate. 1-Hydroxy-2-methyl-2-butenyl 4-diphosphate + 2 Reduced ferredoxin + 2 H+ <=> Isopentenyl diphosphate + 2 Oxidized ferredoxin + H2O (R05884, EC 1.17.7.4). Catalysed by 4-hydroxy-3-methylbut-2-en-1-yl diphosphate reductase: Tmar_0761.
8. Isopentenyl diphosphate <=> Dimethylallyl diphosphate. Reaction R01123. No gene is listed for this step.

## Pimeloyl-ACP biosynthesis, BioC-BioH pathway, malonyl-ACP => pimeloyl-ACP (module M00572, partly present)
1. Malonyl-[acyl-carrier protein] <=> Malonyl-[acp] methyl ester. Reaction R09543. No gene is listed for this step.
2. Malonyl-[acp] methyl ester <=> 3-Ketoglutaryl-[acp] methyl ester. Malonyl-[acp] methyl ester + Malonyl-[acyl-carrier protein] <=> 3-Ketoglutaryl-[acp] methyl ester + CO2 + Acyl-carrier protein (R10115, EC 2.3.1.179). Catalysed by 3-oxoacyl-[acyl-carrier-protein] synthase II: Tmar_0951.
3. 3-Ketoglutaryl-[acp] methyl ester <=> 3-Hydroxyglutaryl-[acp] methyl ester. 3-Ketoglutaryl-[acp] methyl ester + NADPH + H+ <=> 3-Hydroxyglutaryl-[acp] methyl ester + NADP+ (R10116, EC 1.1.1.100). Catalysed by 3-oxoacyl-[acyl-carrier protein] reductase: Tmar_0741, Tmar_0949, Tmar_1810.
4. 3-Hydroxyglutaryl-[acp] methyl ester <=> Enoylglutaryl-[acp] methyl ester. 3-Hydroxyglutaryl-[acp] methyl ester <=> Enoylglutaryl-[acp] methyl ester + H2O (R10117, EC 4.2.1.59). Catalysed by 3-hydroxyacyl-[acyl-carrier-protein] dehydratase: Tmar_0179.
5. Enoylglutaryl-[acp] methyl ester <=> Glutaryl-[acp] methyl ester. Enoylglutaryl-[acp] methyl ester + NADPH + H+ <=> Glutaryl-[acp] methyl ester + NADP+ (R10118, EC 1.3.1.10). Catalysed by enoyl-[acyl-carrier protein] reductase I: Tmar_1305.
6. Glutaryl-[acp] methyl ester <=> 3-Ketopimeloyl-[acp] methyl ester. Glutaryl-[acp] methyl ester + Malonyl-[acyl-carrier protein] <=> 3-Ketopimeloyl-[acp] methyl ester + CO2 + Acyl-carrier protein (R10119, EC 2.3.1.179). Catalysed by 3-oxoacyl-[acyl-carrier-protein] synthase II: Tmar_0951.
7. 3-Ketopimeloyl-[acp] methyl ester <=> 3-Hydroxypimeloyl-[acp] methyl ester. 3-Ketopimeloyl-[acp] methyl ester + NADPH + H+ <=> 3-Hydroxypimeloyl-[acp] methyl ester + NADP+ (R10120, EC 1.1.1.100). Catalysed by 3-oxoacyl-[acyl-carrier protein] reductase: Tmar_0741, Tmar_0949, Tmar_1810.
8. 3-Hydroxypimeloyl-[acp] methyl ester <=> Enoylpimeloyl-[acp] methyl ester. 3-Hydroxypimeloyl-[acp] methyl ester <=> Enoylpimeloyl-[acp] methyl ester + H2O (R10121, EC 4.2.1.59). Catalysed by 3-hydroxyacyl-[acyl-carrier-protein] dehydratase: Tmar_0179.
9. Enoylpimeloyl-[acp] methyl ester <=> Pimeloyl-[acyl-carrier protein] methyl ester. Enoylpimeloyl-[acp] methyl ester + NADPH + H+ <=> Pimeloyl-[acyl-carrier protein] methyl ester + NADP+ (R10122, EC 1.3.1.10). Catalysed by enoyl-[acyl-carrier protein] reductase I: Tmar_1305.
10. Pimeloyl-[acyl-carrier protein] methyl ester <=> Pimeloyl-[acyl-carrier protein]. Reaction R09725. No gene is listed for this step.

## Menaquinone biosynthesis, chorismate (+ polyprenyl-PP) => menaquinol (module M00116, partly present)
1. Chorismate <=> Isochorismate (R01717, EC 5.4.4.2). Catalysed by menaquinone-specific isochorismate synthase: Tmar_1624.
2. Isochorismate <=> 2-Succinyl-5-enolpyruvyl-6-hydroxy-3-cyclohexene-1-carboxylate. Isochorismate + 2-Oxoglutarate <=> 2-Succinyl-5-enolpyruvyl-6-hydroxy-3-cyclohexene-1-carboxylate + CO2 (R08165, EC 2.2.1.9). Catalysed by 2-succinyl-5-enolpyruvyl-6-hydroxy-3-cyclohexene-1-carboxylate synthase: Tmar_1623.
3. 2-Succinyl-5-enolpyruvyl-6-hydroxy-3-cyclohexene-1-carboxylate <=> (1R,6R)-6-Hydroxy-2-succinylcyclohexa-2,4-diene-1-carboxylate. Reaction R08166. No gene is listed for this step.
4. (1R,6R)-6-Hydroxy-2-succinylcyclohexa-2,4-diene-1-carboxylate <=> 2-Succinylbenzoate. 2-Succinylbenzoate + H2O <=> (1R,6R)-6-Hydroxy-2-succinylcyclohexa-2,4-diene-1-carboxylate (R04031, EC 4.2.1.113). Catalysed by o-succinylbenzoate synthase: Tmar_0482.
5. 2-Succinylbenzoate <=> 2-Succinylbenzoyl-CoA. ATP + 2-Succinylbenzoate + CoA <=> AMP + Diphosphate + 2-Succinylbenzoyl-CoA (R04030, EC 6.2.1.26). Catalysed by o-succinylbenzoate---CoA ligase: Tmar_1613.
6. 2-Succinylbenzoyl-CoA <=> 1,4-Dihydroxy-2-naphthoyl-CoA. 2-Succinylbenzoyl-CoA <=> 1,4-Dihydroxy-2-naphthoyl-CoA + H2O (R07263, EC 4.1.3.36). Catalysed by naphthoate synthase: Tmar_1622.
7. 1,4-Dihydroxy-2-naphthoyl-CoA <=> 1,4-Dihydroxy-2-naphthoate. Reaction R07262. No gene is listed for this step.
8. 1,4-Dihydroxy-2-naphthoate + all-trans-Polyprenyl diphosphate <=> Demethylmenaquinol. all-trans-Polyprenyl diphosphate + 1,4-Dihydroxy-2-naphthoate <=> Demethylmenaquinol + Diphosphate + CO2 (R10757, EC 2.5.1.74). Catalysed by 1,4-dihydroxy-2-naphthoate polyprenyltransferase: Tmar_1625.
9. Demethylmenaquinol <=> Menaquinol. Demethylmenaquinol + S-Adenosyl-L-methionine <=> Menaquinol + S-Adenosyl-L-homocysteine (R09736, EC 2.1.1.163). Catalysed by demethylmenaquinone methyltransferase / 2-methoxy-6-polyprenyl-1,4-benzoquinol methylase: Tmar_1264.

## Histidine biosynthesis, PRPP => histidine (module M00026, partly present)
1. 5-Phospho-alpha-D-ribose 1-diphosphate <=> 1-(5-Phospho-D-ribosyl)-ATP. 1-(5-Phospho-D-ribosyl)-ATP + Diphosphate <=> ATP + 5-Phospho-alpha-D-ribose 1-diphosphate (R01071, EC 2.4.2.17). Catalysed by ATP phosphoribosyltransferase: Tmar_0596; ATP phosphoribosyltransferase regulatory subunit: Tmar_0597.
2. 1-(5-Phospho-D-ribosyl)-ATP <=> Phosphoribosyl-AMP. 1-(5-Phospho-D-ribosyl)-ATP + H2O <=> Phosphoribosyl-AMP + Diphosphate (R04035, EC 3.6.1.31). Catalysed by phosphoribosyl-AMP cyclohydrolase / phosphoribosyl-ATP pyrophosphohydrolase: Tmar_0590.
3. Phosphoribosyl-AMP <=> 5-(5-Phospho-D-ribosylaminoformimino)-1-(5-phosphoribosyl)-imidazole-4-carboxamide. Phosphoribosyl-AMP + H2O <=> 5-(5-Phospho-D-ribosylaminoformimino)-1-(5-phosphoribosyl)-imidazole-4-carboxamide (R04037, EC 3.5.4.19). Catalysed by phosphoribosyl-AMP cyclohydrolase / phosphoribosyl-ATP pyrophosphohydrolase: Tmar_0590.
4. 5-(5-Phospho-D-ribosylaminoformimino)-1-(5-phosphoribosyl)-imidazole-4-carboxamide <=> N-(5'-Phospho-D-1'-ribulosylformimino)-5-amino-1-(5''-phospho-D-ribosyl)-4-imidazolecarboxamide (R04640, EC 5.3.1.16). Catalysed by phosphoribosylformimino-5-aminoimidazole carboxamide ribotide isomerase: Tmar_0592.
5. N-(5'-Phospho-D-1'-ribulosylformimino)-5-amino-1-(5''-phospho-D-ribosyl)-4-imidazolecarboxamide <=> D-erythro-1-(Imidazol-4-yl)glycerol 3-phosphate. N-(5'-Phospho-D-1'-ribulosylformimino)-5-amino-1-(5''-phospho-D-ribosyl)-4-imidazolecarboxamide + L-Glutamine <=> D-erythro-1-(Imidazol-4-yl)glycerol 3-phosphate + 1-(5'-Phosphoribosyl)-5-amino-4-imidazolecarboxamide + L-Glutamate (R04558, EC 4.3.2.10). Catalysed by imidazole glycerol-phosphate synthase subunit HisF: Tmar_0591; imidazole glycerol-phosphate synthase subunit HisH: Tmar_0593.
6. D-erythro-1-(Imidazol-4-yl)glycerol 3-phosphate <=> 3-(Imidazol-4-yl)-2-oxopropyl phosphate. D-erythro-1-(Imidazol-4-yl)glycerol 3-phosphate <=> 3-(Imidazol-4-yl)-2-oxopropyl phosphate + H2O (R03457, EC 4.2.1.19). Catalysed by imidazoleglycerol-phosphate dehydratase: Tmar_0594.
7. 3-(Imidazol-4-yl)-2-oxopropyl phosphate <=> L-Histidinol phosphate. Reaction R03243. No gene is listed for this step.
8. L-Histidinol phosphate <=> L-Histidinol. Reaction R03013. No gene is listed for this step.
9. L-Histidinol <=> L-Histidinal. Reaction R03012. No gene is listed for this step.
10. L-Histidinal <=> L-Histidine. Reaction R01163. No gene is listed for this step.

## De novo pyrimidine biosynthesis, glutamine (+ PRPP) => UMP (module M00051, partly present)
1. L-Glutamine <=> Carbamoyl phosphate. 2 ATP + L-Glutamine + HCO3- + H2O <=> 2 ADP + Orthophosphate + L-Glutamate + Carbamoyl phosphate (R00575, EC 6.3.5.5). Catalysed by carbamoyl-phosphate synthase large subunit: Tmar_2049; carbamoyl-phosphate synthase small subunit: Tmar_2050.
2. Carbamoyl phosphate <=> N-Carbamoyl-L-aspartate. Carbamoyl phosphate + L-Aspartate <=> Orthophosphate + N-Carbamoyl-L-aspartate (R01397, EC 2.1.3.2). Catalysed by aspartate carbamoyltransferase catalytic subunit: Tmar_2052.
3. N-Carbamoyl-L-aspartate <=> (S)-Dihydroorotate. (S)-Dihydroorotate + H2O <=> N-Carbamoyl-L-aspartate (R01993, EC 3.5.2.3). Catalysed by dihydroorotase: Tmar_1557, Tmar_2051.
4. (S)-Dihydroorotate <=> Orotate. (S)-Dihydroorotate + NAD+ <=> Orotate + H+ + NADH (R01869, EC 1.3.1.14). Catalysed by dihydroorotate dehydrogenase electron transfer subunit: Tmar_2048; dihydroorotate dehydrogenase (NAD+) catalytic subunit: Tmar_2047.
5. Orotate + 5-Phospho-alpha-D-ribose 1-diphosphate <=> Orotidine 5'-phosphate. Orotidine 5'-phosphate + Diphosphate <=> Orotate + 5-Phospho-alpha-D-ribose 1-diphosphate (R01870, EC 2.4.2.10). Catalysed by orotate phosphoribosyltransferase: Tmar_2045.
6. Orotidine 5'-phosphate <=> UMP. Orotidine 5'-phosphate <=> UMP + CO2 (R00965, EC 4.1.1.23). Catalysed by orotidine-5'-phosphate decarboxylase: Tmar_2046.

## Adenine ribonucleotide degradation, AMP => Urate (module M00958, partly present)
1. AMP <=> IMP. Reaction R00181. No gene is listed for this step.
2. IMP <=> Inosine. IMP + H2O <=> Inosine + Orthophosphate (R01126, EC 3.1.3.5). Catalysed by 5'/3'-nucleotidase: 5'-nucleotidase (Tmar_1092).
3. From the substrate of step 1: AMP <=> Adenosine. AMP + H2O <=> Adenosine + Orthophosphate (R00183, EC 3.1.3.5). Catalysed by 5'/3'-nucleotidase: 5'-nucleotidase.
4. Adenosine <=> Inosine. Adenosine + H2O <=> Inosine + Ammonia (R01560, EC 3.5.4.4). Catalysed by purine-nucleoside/S-methyl-5'-thioadenosine phosphorylase / adenosine deaminase: Tmar_0878.
5. Inosine <=> Hypoxanthine. Inosine + Orthophosphate <=> Hypoxanthine + alpha-D-Ribose 1-phosphate (R01863, EC 2.4.2.1). Catalysed by purine-nucleoside/S-methyl-5'-thioadenosine phosphorylase / adenosine deaminase: Tmar_0878.
6. Hypoxanthine <=> Xanthine. Hypoxanthine + NAD+ + H2O <=> Xanthine + NADH + H+ (R01768, EC 1.17.1.4). Catalysed by xanthine dehydrogenase YagS FAD-binding subunit: Tmar_1405; xanthine dehydrogenase YagT iron-sulfur-binding subunit: Tmar_1407.
7. Xanthine <=> Urate. Xanthine + NAD+ + H2O <=> Urate + NADH + H+ (R02103, EC 1.17.1.4). Catalysed by xanthine dehydrogenase YagS FAD-binding subunit: Tmar_1405; xanthine dehydrogenase YagT iron-sulfur-binding subunit: Tmar_1407.

## Pyrimidine deoxyribonucleotide biosynthesis, UDP => dTTP (module M00938, partly present)
1. UDP <=> dUDP. Reaction R02018 (Tmar_0327, Tmar_2005, Tmar_1514, Tmar_2004), as in step 7 of module M00053.
2. dUDP <=> dUTP. Reaction R02331 (Tmar_1099), as in step 8 of module M00053.
3. dUTP <=> dUMP. dUTP + H2O <=> dUMP + Diphosphate (R02100, EC 3.6.1.23). Catalysed by dUTP diphosphatase: Tmar_1028.
4. dUMP <=> dTMP. Reaction R02101 or R06613. No gene is listed for this step.
5. dTMP <=> dTDP. ATP + dTMP <=> ADP + dTDP (R02094, EC 2.7.4.9). Catalysed by dTMP kinase: Tmar_0078.
6. dTDP <=> dTTP. ATP + dTDP <=> ADP + dTTP (R02093, EC 2.7.4.6). Catalysed by nucleoside-diphosphate kinase: Tmar_1099.

## Thiamine biosynthesis, prokaryotes, AIR (+ DXP/glycine) => TMP/TPP (module M00895, partly present)
1. Sulfur-carrier protein <=> Adenylyl-[sulfur-carrier protein]. Reaction R07459. No gene is listed for this step.
2. Adenylyl-[sulfur-carrier protein] <=> Thiocarboxy-[sulfur-carrier protein]. [Enzyme]-S-sulfanylcysteine + Adenylyl-[sulfur-carrier protein] + Reduced acceptor <=> AMP + Thiocarboxy-[sulfur-carrier protein] + [Enzyme]-cysteine + Acceptor (R07461, EC 2.8.1.4). Catalysed by tRNA uracil 4-sulfurtransferase: Tmar_1279.
3. New starting compound: Glycine <=> Iminoglycine. Glycine + Oxygen <=> Iminoglycine + Hydrogen peroxide (R07463, EC 1.4.3.19). Catalysed by glycine oxidase: Tmar_1857.
4. 1-Deoxy-D-xylulose 5-phosphate + Iminoglycine + Thiocarboxy-[sulfur-carrier protein] <=> 2-[(2R,5Z)-2-Carboxy-4-methylthiazol-5(2H)-ylidene]ethyl phosphate. 1-Deoxy-D-xylulose 5-phosphate + Iminoglycine + Thiocarboxy-[sulfur-carrier protein] <=> 2-[(2R,5Z)-2-Carboxy-4-methylthiazol-5(2H)-ylidene]ethyl phosphate + Sulfur-carrier protein + 2 H2O (R10247, EC 2.8.1.10). Catalysed by thiazole synthase: Tmar_1856.
5. 2-[(2R,5Z)-2-Carboxy-4-methylthiazol-5(2H)-ylidene]ethyl phosphate <=> 2-(2-Carboxy-4-methylthiazol-5-yl)ethyl phosphate. Reaction R09977. No gene is listed for this step.
6. New starting compound: Aminoimidazole ribotide <=> 4-Amino-2-methyl-5-(phosphooxymethyl)pyrimidine. Reaction R03472. No gene is listed for this step.
7. 4-Amino-2-methyl-5-(phosphooxymethyl)pyrimidine <=> 4-Amino-5-hydroxymethyl-2-methylpyrimidine diphosphate. Reaction R04509 (Tmar_1978), as in step 3 of module M00899.
8. 4-Amino-5-hydroxymethyl-2-methylpyrimidine diphosphate + 2-(2-Carboxy-4-methylthiazol-5-yl)ethyl phosphate <=> Thiamin monophosphate. 4-Amino-5-hydroxymethyl-2-methylpyrimidine diphosphate + 2-(2-Carboxy-4-methylthiazol-5-yl)ethyl phosphate <=> Thiamin monophosphate + Diphosphate + CO2 (R10712, EC 2.5.1.3). Catalysed by thiamine-phosphate pyrophosphorylase: Tmar_1855, Tmar_1981.
9. Thiamin monophosphate <=> Thiamin diphosphate. Reaction R00617. No gene is listed for this step.

## Leucine degradation, leucine => acetoacetate + acetyl-CoA (module M00036, partly present)
1. L-Leucine <=> 4-Methyl-2-oxopentanoate. L-Leucine + 2-Oxoglutarate <=> 4-Methyl-2-oxopentanoate + L-Glutamate (R01090, EC 2.6.1.42). Catalysed by branched-chain amino acid aminotransferase: Tmar_2150.
2. 4-Methyl-2-oxopentanoate + Enzyme N6-(lipoyl)lysine => [Dihydrolipoyllysine-residue (2-methylpropanoyl)transferase] S-(3-methylbutanoyl)dihydrolipoyllysine. Reaction R07601 then R07602. No gene is listed for this step.
3. [Dihydrolipoyllysine-residue (2-methylpropanoyl)transferase] S-(3-methylbutanoyl)dihydrolipoyllysine <=> 3-Methylbutanoyl-CoA + Enzyme N6-(dihydrolipoyl)lysine. Reaction R04097. No gene is listed for this step.
4. Enzyme N6-(dihydrolipoyl)lysine <=> Enzyme N6-(lipoyl)lysine. Reaction R07618 (Tmar_1670), as in step 6 of module M00009.
5. From the product of step 3: 3-Methylbutanoyl-CoA <=> 3-Methylcrotonyl-CoA. 3-Methylbutanoyl-CoA + FAD <=> 3-Methylcrotonyl-CoA + FADH2 (R04095, EC 1.3.8.7). Catalysed by acyl-CoA dehydrogenase: Tmar_1329.
6. 3-Methylcrotonyl-CoA <=> 3-Methylglutaconyl-CoA. Reaction R04138. No gene is listed for this step.
7. 3-Methylglutaconyl-CoA <=> (S)-3-Hydroxy-3-methylglutaryl-CoA. Reaction R02085. No gene is listed for this step.
8. (S)-3-Hydroxy-3-methylglutaryl-CoA <=> Acetoacetate. (S)-3-Hydroxy-3-methylglutaryl-CoA <=> Acetyl-CoA + Acetoacetate (R01360, EC 4.1.3.4). Catalysed by hydroxymethylglutaryl-CoA lyase: Tmar_1049.

## Assimilatory sulfate reduction, sulfate => H2S (module M00176, partly present)
1. Sulfate <=> Adenylyl sulfate. ATP + Sulfate <=> Diphosphate + Adenylyl sulfate (R00529, EC 2.7.7.4). Catalysed by sulfate adenylyltransferase: Tmar_2321; 3'-phosphoadenosine 5'-phosphosulfate synthase: Tmar_1633.
2. Adenylyl sulfate <=> 3'-Phosphoadenylyl sulfate. ATP + Adenylyl sulfate <=> ADP + 3'-Phosphoadenylyl sulfate (R00509, EC 2.7.1.25). Catalysed by 3'-phosphoadenosine 5'-phosphosulfate synthase: Tmar_1633.
3. 3'-Phosphoadenylyl sulfate <=> Sulfite. Thioredoxin + 3'-Phosphoadenylyl sulfate <=> Thioredoxin disulfide + Sulfite + Adenosine 3',5'-bisphosphate (R02021, EC 1.8.4.8). Catalysed by phosphoadenosine phosphosulfate reductase: Tmar_1631, Tmar_2322.
4. Sulfite <=> Hydrogen sulfide. Hydrogen sulfide + 6 Oxidized ferredoxin + 3 H2O <=> Sulfite + 6 Reduced ferredoxin + 6 H+ (R00859, EC 1.8.7.1). Catalysed by sulfite reductase (ferredoxin): Tmar_1630.

## Fatty acid biosynthesis, initiation (module M00082, partly present)
1. Acetyl-CoA <=> Malonyl-CoA. ATP + Acetyl-CoA + HCO3- <=> ADP + Orthophosphate + Malonyl-CoA (R00742, EC 6.4.1.2). Catalysed by acetyl-CoA carboxylase, biotin carboxylase subunit: biotin carboxylase (Tmar_2260); acetyl-CoA carboxylase biotin carboxyl carrier protein: Tmar_1391.
2. Malonyl-CoA <=> Malonyl-[acyl-carrier protein]. Malonyl-CoA + Acyl-carrier protein <=> CoA + Malonyl-[acyl-carrier protein] (R01626, EC 2.3.1.39). Catalysed by [acyl-carrier-protein] S-malonyltransferase: Tmar_0948.
3. From the substrate of step 1: Acetyl-CoA <=> Acetyl-[acyl-carrier protein]. Reaction R01624. No gene is listed for this step.
4. Acetyl-[acyl-carrier protein] + Malonyl-[acyl-carrier protein] <=> Acetoacetyl-[acp]. Reaction R04355 (Tmar_0951), as in step 1 of module M00083.
* Alternative to steps 3-4: Acetyl-CoA + Malonyl-[acyl-carrier protein] <=> Acetoacetyl-[acp]. Acetyl-CoA + Malonyl-[acyl-carrier protein] <=> Acetoacetyl-[acp] + CoA + CO2 (R10707, EC 2.3.1.180). Catalysed by 3-oxoacyl-[acyl-carrier-protein] synthase III: Tmar_0947.

## Molybdenum cofactor biosynthesis, GTP => molybdenum cofactor (module M00880, partly present)
1. GTP <=> (8S)-3',8-Cyclo-7,8-dihydroguanosine 5'-triphosphate. GTP + S-Adenosyl-L-methionine + Reduced acceptor <=> (8S)-3',8-Cyclo-7,8-dihydroguanosine 5'-triphosphate + 5'-Deoxyadenosine + L-Methionine + Acceptor (R09394, EC 4.1.99.22). Catalysed by GTP 3',8-cyclase: Tmar_1413.
2. (8S)-3',8-Cyclo-7,8-dihydroguanosine 5'-triphosphate <=> Precursor Z. (8S)-3',8-Cyclo-7,8-dihydroguanosine 5'-triphosphate + H2O <=> Precursor Z + Diphosphate (R11372, EC 4.6.1.17). Catalysed by cyclic pyranopterin monophosphate synthase: Tmar_0276.
3. Precursor Z <=> Molybdopterin. Precursor Z + 2 Thiocarboxy-[sulfur-carrier protein] <=> Molybdopterin + 2 Sulfur-carrier protein (R09395, EC 2.8.1.12). Catalysed by MoaE-MoaD fusion protein: Tmar_2085.
4. Molybdopterin <=> Adenylated molybdopterin. Reaction R09726. No gene is listed for this step.
5. Adenylated molybdopterin <=> Molybdoenzyme molybdenum cofactor. Adenylated molybdopterin + Molybdate <=> Molybdoenzyme molybdenum cofactor + AMP + H2O (R09735, EC 2.10.1.1). Catalysed by molybdopterin molybdotransferase: Tmar_0275, Tmar_0622.

## Phenylalanine biosynthesis, chorismate => phenylpyruvate => phenylalanine (module M00024, partly present)
1. Chorismate <=> Prephenate (R01715, EC 5.4.99.5). Catalysed by chorismate mutase: Tmar_0223.
2. Prephenate <=> Phenylpyruvate. Prephenate <=> Phenylpyruvate + H2O + CO2 (R01373, EC 4.2.1.51). Catalysed by prephenate dehydratase: Tmar_1766.
3. Phenylpyruvate <=> L-Phenylalanine. L-Phenylalanine + 2-Oxoglutarate <=> Phenylpyruvate + L-Glutamate (R00694, EC 2.6.1.1). Catalysed by aspartate aminotransferase: Tmar_0353.

## Tyrosine biosynthesis, chorismate => HPP => tyrosine (module M00025, partly present)
1. Chorismate <=> Prephenate. Reaction R01715 (Tmar_0223), as in step 1 of module M00024.
2. Prephenate <=> 3-(4-Hydroxyphenyl)pyruvate. Prephenate + NAD+ <=> 3-(4-Hydroxyphenyl)pyruvate + CO2 + NADH + H+ (R01728, EC 1.3.1.12). Catalysed by prephenate dehydrogenase: Tmar_0221.
3. 3-(4-Hydroxyphenyl)pyruvate <=> L-Tyrosine. L-Tyrosine + 2-Oxoglutarate <=> 3-(4-Hydroxyphenyl)pyruvate + L-Glutamate (R00734, EC 2.6.1.1). Catalysed by aspartate aminotransferase: Tmar_0353.

## Coenzyme M biosynthesis (module M00358, partly present)
1. Phosphoenolpyruvate <=> (2R)-O-Phospho-3-sulfolactate. (2R)-O-Phospho-3-sulfolactate <=> Sulfite + Phosphoenolpyruvate (R07476, EC 4.4.1.19). Catalysed by phosphosulfolactate synthase: Tmar_1045.
2. (2R)-O-Phospho-3-sulfolactate <=> (2R)-3-Sulfolactate. (2R)-O-Phospho-3-sulfolactate + H2O <=> (2R)-3-Sulfolactate + Orthophosphate (R05789, EC 3.1.3.71). Catalysed by 2-phosphosulfolactate phosphatase: Tmar_2078.
3. (2R)-3-Sulfolactate <=> 3-Sulfopyruvate. (2R)-3-Sulfolactate + NAD+ <=> 3-Sulfopyruvate + NADH + H+ (R07136, EC 1.1.1.37). Catalysed by malate dehydrogenase: Tmar_1268.
4. 3-Sulfopyruvate <=> Sulfoacetaldehyde. Reaction R05774. No gene is listed for this step.
5. Sulfoacetaldehyde <=> Coenzyme M. Reaction R09153. No gene is listed for this step.

## C10-C20 isoprenoid biosynthesis, bacteria (module M00364, partly present)
1. Dimethylallyl diphosphate + Isopentenyl diphosphate <=> Geranyl diphosphate. Dimethylallyl diphosphate + Isopentenyl diphosphate <=> Diphosphate + Geranyl diphosphate (R01658, EC 2.5.1.1). Catalysed by geranylgeranyl diphosphate synthase, type II: Tmar_1169.
2. Geranyl diphosphate + Isopentenyl diphosphate <=> trans,trans-Farnesyl diphosphate. Geranyl diphosphate + Isopentenyl diphosphate <=> Diphosphate + trans,trans-Farnesyl diphosphate (R02003, EC 2.5.1.10). Catalysed by geranylgeranyl diphosphate synthase, type II: Tmar_1169.
3. trans,trans-Farnesyl diphosphate + Isopentenyl diphosphate <=> Geranylgeranyl diphosphate. trans,trans-Farnesyl diphosphate + Isopentenyl diphosphate <=> Diphosphate + Geranylgeranyl diphosphate (R02061, EC 2.5.1.29). Catalysed by geranylgeranyl diphosphate synthase, type II: Tmar_1169.

## C1-unit interconversion, prokaryotes (module M00140, partly present)
1. Tetrahydrofolate <=> 5,10-Methylenetetrahydrofolate. 5,10-Methylenetetrahydrofolate + Glycine + H2O <=> Tetrahydrofolate + L-Serine (R00945, EC 2.1.2.1). Catalysed by glycine hydroxymethyltransferase: Tmar_0757.
